L-leucine degradation V (oxidative Stickland reaction) in an organism or community that the file does not name
Subsystem of filtered-Reactions.tbl (DriesClose/Validation-PaRMMoSaHN), a genome-scale metabolic model of an organism or community that the file does not name. It holds 3 reactions and 1 gene.

- 2-Oxoglutarate + L-Leucine <-> L-Glutamate + 4MOP in the cytosol. L-Leucine:2-oxoglutarate aminotransferase (EC 2.6.1.42), encoded by KDHFCO_06155. KEGG R01090; MetaNetX MNXR96229.
- 2-Oxoglutarate + L-Valine <-> L-Glutamate + 3-Methyl-2-oxobutanoate in the cytosol. L-Valine:2-oxoglutarate aminotransferase (EC 2.6.1.42), encoded by KDHFCO_06155. KEGG R01214; MetaNetX MNXR96230.
- 2-Oxoglutarate + L-Isoleucine <-> L-Glutamate + 3MOP in the cytosol. L-Isoleucine:2-oxoglutarate aminotransferase (EC 2.6.1.42), encoded by KDHFCO_06155. KEGG R02199; MetaNetX MNXR96228.